# Metabolic pathways - Antrostomus carolinensis (chuck-will's-widow) (part 6 of 11)
KEGG pathway acar01100
Organism: Antrostomus carolinensis (chuck-will's-widow) (Eukaryotes > Animals > Birds > other Neoaves)
Genes are placed on KEGG's reference pathway by orthology. The organism may not use every step.
Only part of this genome's gene assignments is listed here.

[Further reactions]
- 7,8-Dihydroneopterin 3'-triphosphate <=> 6-Carboxy-5,6,7,8-tetrahydropterin. 7,8-Dihydroneopterin 3'-triphosphate + H2O <=> 6-Carboxy-5,6,7,8-tetrahydropterin + Acetaldehyde + Triphosphate (R09959, EC 4.1.2.50). Catalysed by 6-pyruvoyltetrahydropterin/6-carboxytetrahydropterin synthase: PTS (104525022).
- Acetate <=> Acetyl-CoA. ATP + Acetate + CoA <=> AMP + Diphosphate + Acetyl-CoA (R00235, EC 6.2.1.1). Catalysed by acetyl-CoA synthetase: ACSS2 (104525884), ACSS1 (104527313), 104528713.
- 2-Oxo-3-hydroxy-4-phosphobutanoate <=> O-Phospho-4-hydroxy-L-threonine. O-Phospho-4-hydroxy-L-threonine + 2-Oxoglutarate <=> 2-Oxo-3-hydroxy-4-phosphobutanoate + L-Glutamate (R05085, EC 2.6.1.52). Catalysed by phosphoserine aminotransferase: PSAT1.
- Thiamin monophosphate <=> Thiamine. Thiamin monophosphate + H2O <=> Thiamine + Orthophosphate (R02135, EC 3.1.3.1, 3.1.3.2). Catalysed by alkaline phosphatase: 104521343, 104525150; low molecular weight phosphotyrosine protein phosphatase: ACP1 (104530028).
- L-Tryptophan <=> Tryptamine. L-Tryptophan <=> Tryptamine + CO2 (R00685, EC 4.1.1.105, 4.1.1.28). Catalysed by aromatic-L-amino-acid/L-tryptophan decarboxylase: DDC.
- 17alpha-Hydroxypregnenolone <=> 17alpha-Hydroxyprogesterone. 17alpha-Hydroxypregnenolone + NAD+ <=> 17alpha-Hydroxyprogesterone + NADH + H+ (R03327, EC 1.1.1.145, 5.3.3.1). Catalysed by 3beta-hydroxy-Delta5-steroid dehydrogenase / steroid Delta-isomerase: 104520429.
- 5alpha-Pregnane-3alpha,17alpha-diol-20-one <=> Androsterone. 5alpha-Pregnane-3alpha,17alpha-diol-20-one + [Reduced NADPH---hemoprotein reductase] + Oxygen <=> Androsterone + Acetate + [Oxidized NADPH---hemoprotein reductase] + H2O (R13218, EC 1.14.14.32). Catalysed by steroid 17alpha-monooxygenase / 17alpha-hydroxyprogesterone deacetylase: CYP17A1.
- Androsterone <=> Androstan-3alpha,17beta-diol. Androstan-3alpha,17beta-diol + NAD+ <=> Androsterone + NADH + H+ (R13039, EC 1.1.1.-). Catalysed by hydroxysteroid 17beta dehydrogenase 11: HSD17B11 (104528252).
- Androstan-3alpha,17beta-diol <=> Dihydrotestosterone. Androstan-3alpha,17beta-diol + NAD+ <=> Dihydrotestosterone + NADH + H+ (R04330, EC 1.1.1.-). Catalysed by retinol dehydrogenase / 3alpha-hydroxysteroid dehydrogenase: DHRS9 (104524985).
- 2-trans,6-trans-Farnesal <=> Farnesoic acid. 2-trans,6-trans-Farnesal + NAD+ + H2O <=> Farnesoic acid + NADH + H+ (R08146, EC 1.2.1.3). Catalysed by aldehyde dehydrogenase (NAD+): ALDH2, ALDH3A2.
- (S)-Dihydroorotate <=> Orotate. (S)-Dihydroorotate + Quinone <=> Orotate + Hydroquinone (R01868, EC 1.3.5.2). Catalysed by dihydroorotate dehydrogenase: DHODH (104527953).
- Orotate + 5-Phospho-alpha-D-ribose 1-diphosphate <=> Orotidine 5'-phosphate. Orotidine 5'-phosphate + Diphosphate <=> Orotate + 5-Phospho-alpha-D-ribose 1-diphosphate (R01870, EC 2.4.2.10). Catalysed by uridine monophosphate synthetase: UMPS (104527443).
- Orotidine 5'-phosphate <=> UMP. Orotidine 5'-phosphate <=> UMP + CO2 (R00965, EC 4.1.1.23). Catalysed by uridine monophosphate synthetase: UMPS.
- Urate <=> 5-Hydroxyisourate. Urate + Oxygen + H2O <=> 5-Hydroxyisourate + Hydrogen peroxide (R02106, EC 1.7.3.3). Catalysed by urate oxidase: 104524358.
- L-Threonine <=> 2-Oxobutanoate. L-Threonine <=> 2-Oxobutanoate + Ammonia (R00996, EC 4.3.1.19). Catalysed by threonine dehydratase: 104523337.
- L-Cystathionine <=> L-Cysteine. L-Cystathionine + H2O <=> L-Cysteine + Ammonia + 2-Oxobutanoate (R01001, EC 4.4.1.1). Catalysed by cystathionine gamma-lyase: CTH (104522664).
- 7,8-Dihydroneopterin 3'-triphosphate <=> 6-Pyruvoyltetrahydropterin. 7,8-Dihydroneopterin 3'-triphosphate <=> 6-Pyruvoyltetrahydropterin + Triphosphate (R04286, EC 4.2.3.12). Catalysed by 6-pyruvoyltetrahydropterin/6-carboxytetrahydropterin synthase: PTS.
- 6-Pyruvoyltetrahydropterin <=> Tetrahydrobiopterin. Tetrahydrobiopterin + 2 NADP+ <=> 6-Pyruvoyltetrahydropterin + 2 NADPH + 2 H+ (R08208, EC 1.1.1.153). Catalysed by sepiapterin reductase: SPR (104517683).
- L-Tyrosine <=> Tyramine. L-Tyrosine <=> Tyramine + CO2 (R00736, EC 4.1.1.28). Catalysed by aromatic-L-amino-acid/L-tryptophan decarboxylase: DDC.
- Ammonia <=> L-Glutamine. ATP + L-Glutamate + Ammonia <=> ADP + Orthophosphate + L-Glutamine (R00253, EC 6.3.1.2). Catalysed by glutamine synthetase: 104517713, GLUL (104524654).
- (2R)-3-Sulfolactate <=> 3-Sulfopyruvate. (2R)-3-Sulfolactate + NAD+ <=> 3-Sulfopyruvate + NADH + H+ (R07136, EC 1.1.1.37). Catalysed by malate dehydrogenase: MDH1; malate dehydrogenase: MDH2.
- L-Aspartate <=> beta-Alanine. L-Aspartate <=> beta-Alanine + CO2 (R00489, EC 4.1.1.11, 4.1.1.15). Catalysed by glutamate decarboxylase: GAD1, GAD2; sulfinoalanine decarboxylase / aspartate 1-decarboxylase: GADL1 (104528636).
- Pantothenate <=> D-4'-Phosphopantothenate. ATP + Pantothenate <=> ADP + D-4'-Phosphopantothenate (R03018, EC 2.7.1.33). Catalysed by type II pantothenate kinase: PANK3 (104521003), 104523126, PANK1 (104528621).
- (GlcNAc)2 (Man)9 (Asn)1 <=> (GlcNAc)2 (Man)8 (Asn)1. H2O + G00011 <=> D-Mannose + G10694 (R06722, EC 3.2.1.209). Catalysed by endoplasmic reticulum Man9GlcNAc2 1,2-alpha-mannosidase: MAN1B1 (104526839).
- (GlcNAc)2 (Man)8 (Asn)1 <=> (GlcNAc)2 (Man)5 (Asn)1. G10694 + 3 H2O <=> G00012 + 3 D-Mannose (R12479, EC 3.2.1.113). Catalysed by mannosyl-oligosaccharide alpha-1,2-mannosidase: 104518849.
- Acetoacetate <=> (R)-3-Hydroxybutanoate. (R)-3-Hydroxybutanoate + NAD+ <=> Acetoacetate + NADH + H+ (R01361, EC 1.1.1.30). Catalysed by 3-hydroxybutyrate dehydrogenase: 104522001, BDH1 (104532271).
- L-Serine <=> Pyruvate. L-Serine <=> Pyruvate + Ammonia (R00220, EC 4.3.1.19). Catalysed by threonine dehydratase: 104523337.
- Spermine <=> 3-Aminopropanal. Spermine + Oxygen + H2O <=> Spermidine + 3-Aminopropanal + Hydrogen peroxide (R09076, EC 1.5.3.16). Catalysed by spermine oxidase: 104519535.
- 3-Aminopropanal <=> beta-Alanine. 3-Aminopropanal + NAD+ + H2O <=> beta-Alanine + NADH + H+ (R00904, EC 1.2.1.3, 1.2.1.5). Catalysed by aldehyde dehydrogenase (NAD+): ALDH2, ALDH3A2; aldehyde dehydrogenase (NAD(P)+): 104530884; aldehyde dehydrogenase family 9 member A1: ALDH9A1; aldehyde dehydrogenase family 7 member A1: ALDH7A1.
- dTDP-glucose <=> dTDP-4-oxo-6-deoxy-D-glucose. dTDP-glucose <=> dTDP-4-oxo-6-deoxy-D-glucose + H2O (R06513, EC 4.2.1.46). Catalysed by dTDP-glucose 4,6-dehydratase: TGDS (104529845).
- N-Acetyl-alpha-D-galactosamine 1-phosphate <=> UDP-N-acetyl-D-galactosamine. UTP + N-Acetyl-alpha-D-galactosamine 1-phosphate <=> Diphosphate + UDP-N-acetyl-D-galactosamine (R10183, EC 2.7.7.83). Catalysed by UDP-N-acetylglucosamine/UDP-N-acetylgalactosamine diphosphorylase: UAP1L1, UAP1.
- L-Arginine <=> Agmatine. L-Arginine <=> Agmatine + CO2 (R00566, EC 4.1.1.19). Catalysed by arginine decarboxylase: AZIN2 (104527618).
- (S)-Malate <=> Pyruvate + CO2. (S)-Malate + NADP+ <=> Pyruvate + CO2 + NADPH + H+ (R00216, EC 1.1.1.40). Catalysed by malate dehydrogenase (oxaloacetate-decarboxylating)(NADP+): ME3 (104520801), 104527127.
- Sulfate <=> Adenylyl sulfate. ATP + Sulfate <=> Diphosphate + Adenylyl sulfate (R00529, EC 2.7.7.4). Catalysed by 3'-phosphoadenosine 5'-phosphosulfate synthase: PAPSS2 (104526369), 104531786.
- Adenylyl sulfate <=> 3'-Phosphoadenylyl sulfate. ATP + Adenylyl sulfate <=> ADP + 3'-Phosphoadenylyl sulfate (R00509, EC 2.7.1.25). Catalysed by 3'-phosphoadenosine 5'-phosphosulfate synthase: PAPSS2, 104531786.
- Octanoyl-[acp] <=> [Lipoyl-carrier protein E2]-N6-octanoyl-L-lysine. Octanoyl-[acp] + Lipoyl-carrier protein E2 <=> [Lipoyl-carrier protein E2]-N6-octanoyl-L-lysine + Acyl-carrier protein (R12427, EC 2.3.1.181). Catalysed by lipoyltransferase 1: LIPT1 (104527557).
- 2,5-Dioxopentanoate <=> 2-Oxoglutarate. 2,5-Dioxopentanoate + NADP+ + H2O <=> 2-Oxoglutarate + NADPH + H+ (R00264, EC 1.2.1.3). Catalysed by aldehyde dehydrogenase (NAD+): ALDH2, ALDH3A2.
- Phenylpyruvate <=> L-Phenylalanine. L-Phenylalanine + 2-Oxoglutarate <=> Phenylpyruvate + L-Glutamate (R00694, EC 2.6.1.1, 2.6.1.5). Catalysed by tyrosine aminotransferase: TAT; aspartate aminotransferase, cytoplasmic: GOT1; aspartate aminotransferase, mitochondrial: GOT2.
- Vitamin D3 <=> Calcidiol. Calcidiol + [Oxidized NADPH---hemoprotein reductase] + H2O <=> Vitamin D3 + [Reduced NADPH---hemoprotein reductase] + Oxygen (R03611, EC 1.14.14.24). Catalysed by vitamin D 25-hydroxylase: CYP2R1 (104522608).
- alpha-D-Glucose 6-phosphate <=> D-Glucose 1-phosphate. D-Glucose 1-phosphate <=> alpha-D-Glucose 6-phosphate (R00959, EC 5.4.2.2). Catalysed by phosphoglucomutase: PGM1; phosphoglucomutase / phosphopentomutase: PGM2 (104521024).
- Dihydrolipoylprotein <=> Enzyme N6-(dihydrolipoyl)lysine. Dihydrolipoylprotein + Lipoyl-carrier protein E2 <=> Glycine cleavage system H + Enzyme N6-(dihydrolipoyl)lysine (R12432, EC 2.3.1.204). Catalysed by lipoyltransferase 1: LIPT1.
- L-Glutamate 5-semialdehyde <=> L-Glutamate. L-Glutamate 5-semialdehyde + NADP+ + H2O <=> L-Glutamate + NADPH + H+ (R13148, EC 1.2.1.88). Catalysed by 1-pyrroline-5-carboxylate dehydrogenase: ALDH4A1 (104526887).
- D-Mannose 6-phosphate <=> 3-Deoxy-D-glycero-D-galacto-non-2-ulopyranosonate 9-phosphate. Phosphoenolpyruvate + D-Mannose 6-phosphate + H2O <=> 3-Deoxy-D-glycero-D-galacto-non-2-ulopyranosonate 9-phosphate + Orthophosphate (R11439, EC 2.5.1.132). Catalysed by sialic acid synthase: NANS.
- 3-Deoxy-D-glycero-D-galacto-non-2-ulopyranosonate <=> CMP-3-deoxy-D-glycero-D-galacto-non-2-ulopyranosonate. CTP + 3-Deoxy-D-glycero-D-galacto-non-2-ulopyranosonate <=> Diphosphate + CMP-3-deoxy-D-glycero-D-galacto-non-2-ulopyranosonate (R11441, EC 2.7.7.92). Catalysed by N-acylneuraminate/3-deoxy-D-glycero-D-galacto-nononate cytidylyltransferase: CMAS.
- UDP-glucuronate <=> UDP-D-xylose. UDP-glucuronate <=> UDP-D-xylose + CO2 (R01384, EC 4.1.1.35). Catalysed by UDP-glucuronate decarboxylase: UXS1 (104518844).
- Sphingosine 1-phosphate <=> Ethanolamine phosphate. Sphingosine 1-phosphate <=> Ethanolamine phosphate + Hexadecenal (R06516, EC 4.1.2.27). Catalysed by sphinganine-1-phosphate aldolase: SGPL1 (104521086).
- Globotriaosylceramide <=> Globoside. UDP-N-acetyl-D-galactosamine + Globotriaosylceramide <=> UDP + Globoside (R05962, EC 2.4.1.79). Catalysed by galactosylgalactosylglucosylceramide beta-D-acetylgalactosaminyltransferase: B3GALNT1 (104523712).
- Lc3Cer <=> Paragloboside. UDP-D-galactose + Lc3Cer <=> UDP + Paragloboside (R05977, EC 2.4.1.275, 2.4.1.-). Catalysed by beta-1,4-galactosyltransferase 2: B4GALT2; beta-1,4-galactosyltransferase 3: B4GALT3; beta-1,4-galactosyltransferase 4: B4GALT4 (104528881).
- L-Fucose 1-phosphate <=> GDP-L-fucose. GTP + L-Fucose 1-phosphate <=> Diphosphate + GDP-L-fucose (R01951, EC 2.7.7.30). Catalysed by fucose-1-phosphate guanylyltransferase: FPGT (104525836).
- Hexadecanoic acid <=> Palmitoyl-CoA. ATP + Hexadecanoic acid + CoA <=> AMP + Palmitoyl-CoA + Diphosphate (R01280, EC 6.2.1.3). Catalysed by long-chain-fatty-acid---CoA ligase: ACSL5 (104517552), ACSL3 (104518468), ACSL4 (104525320), 104525907; long-chain-fatty-acid---CoA ligase: ACSBG1 (104518851), ACSBG2 (104523765).
- Ubiquinone + NADH + H+ => Ubiquinol + NAD+. Ubiquinone + NADH + H+ + 4 H+ <=> Ubiquinol + NAD+ + 4 H+ (R11945, EC 7.1.1.2). Catalysed by NADH dehydrogenase (ubiquinone) Fe-S protein 1: NDUFS1 (104518137); NADH dehydrogenase (ubiquinone) Fe-S protein 3: NDUFS3 (104530001); NADH dehydrogenase (ubiquinone) Fe-S protein 7: NDUFS7 (104524764); NADH dehydrogenase (ubiquinone) flavoprotein 2: NDUFV2 (104518479).
- Ubiquinone + Succinate <=> Ubiquinol + Fumarate (R13223, EC 1.3.5.1). Catalysed by succinate dehydrogenase (ubiquinone) flavoprotein subunit: SDHA; succinate dehydrogenase (ubiquinone) iron-sulfur subunit: SDHB.
- (Glc)3 (GlcNAc)2 (Man)9 (PP-Dol)1 + Protein asparagine <=> Dolichyl diphosphate + (Glc)3 (GlcNAc)2 (Man)9 (Asn)1. Protein asparagine + G00008 <=> Dolichyl diphosphate + G00009 (R05976, EC 2.4.99.18). Catalysed by dolichyl-diphosphooligosaccharide---protein glycosyltransferase: STT3A (104519452), 104530930; dolichyl-diphosphooligosaccharide---protein glycosyltransferase subunit 1 (ribophorin I): RPN1 (104523797); dolichyl-diphosphooligosaccharide---protein glycosyltransferase subunit 2 (ribophorin II): RPN2 (104517545); dolichyl-diphosphooligosaccharide---protein glycosyltransferase subunit DDOST/WBP1: DDOST (104518075).
- ADP + Orthophosphate <=> ATP + H2O. ATP + H2O <=> ADP + Orthophosphate (R00086, EC 3.6.1.15, 3.6.1.5, 3.6.1.-). Catalysed by adenosinetriphosphatase: ENTPD2 (104525860); apyrase: ENTPD1 (104524214), 104524305, 104524315, ENTPD3 (104524414), 104527712; nucleoside-triphosphatase: NTPCR (104519172).
- Malonyl-[acyl-carrier protein] + Hexadecanoyl-[acp] <=> 3-Oxostearoyl-[acp]. Hexadecanoyl-[acp] + Malonyl-[acyl-carrier protein] <=> 3-Oxostearoyl-[acp] + Acyl-carrier protein + CO2 (R07762, EC 2.3.1.179, 2.3.1.199). Catalysed by 3-oxoacyl-[acyl-carrier-protein] synthase II: OXSM; elongation of very long chain fatty acids protein 6: ELOVL6 (104532080).
- Octanoyl-[acp] <=> Octanoic acid. Octanoyl-[acp] + H2O <=> Acyl-carrier protein + Octanoic acid (R08157, EC 3.1.2.21). Catalysed by medium-chain acyl-[acyl-carrier-protein] hydrolase: OLAH.
- Decanoyl-[acp] <=> Decanoic acid. Decanoyl-[acp] + H2O <=> Acyl-carrier protein + Decanoic acid (R08158, EC 3.1.2.21). Catalysed by medium-chain acyl-[acyl-carrier-protein] hydrolase: OLAH.
- Tetradecanoyl-[acp] <=> Tetradecanoic acid. Tetradecanoyl-[acp] + H2O <=> Acyl-carrier protein + Tetradecanoic acid (R08159, EC 3.1.2.14). Catalysed by fatty acid synthase, animal type: FASN.
- Hexadecanoyl-[acp] <=> Hexadecanoic acid. Hexadecanoyl-[acp] + H2O <=> Acyl-carrier protein + Hexadecanoic acid (R01706, EC 2.3.1.85). Catalysed by fatty acid synthase, animal type: FASN.
- Hexadecanoic acid <=> Palmitoyl-CoA. Palmitoyl-CoA + H2O <=> CoA + Hexadecanoic acid (R01274, EC 3.1.2.2, 3.1.2.22). Catalysed by acyl-coenzyme A thioesterase 1/2/4: 104521040; palmitoyl-protein thioesterase: PPT1 (104532141).
- Links Retinyl palmitate and Hexadecanoic acid + Retinol. Retinyl palmitate + H2O <=> Retinol + Hexadecanoic acid (R02368, EC 3.1.1.-). Catalysed by patatin-like phospholipase domain-containing protein 4: PNPLA4 (104532001).
- Retinol <=> Retinal. Retinol + NAD+ <=> Retinal + NADH + H+ (R02124, EC 1.1.1.1, 1.1.1.105). Catalysed by S-(hydroxymethyl)glutathione dehydrogenase / alcohol dehydrogenase: ADH5 (104518643); retinol dehydrogenase / 3alpha-hydroxysteroid dehydrogenase: DHRS9; alcohol dehydrogenase 1/7: 104531898; all-trans-retinol dehydrogenase (NAD+): 104529479; dehydrogenase/reductase SDR family member 7C: DHRS7C (104523230).
- Retinal <=> beta-Carotene. beta-Carotene + Oxygen <=> 2 Retinal (R00032, EC 1.13.11.63). Catalysed by beta-carotene 15,15'-dioxygenase: BCO1 (104523219).
- Retinoate <=> all-trans-4-Hydroxyretinoic acid. Retinoate + [Reduced NADPH---hemoprotein reductase] + Oxygen <=> all-trans-4-Hydroxyretinoic acid + [Oxidized NADPH---hemoprotein reductase] + H2O (R08392, EC 1.14.14.1, 1.14.14.-). Catalysed by cytochrome P450 family 2 subfamily C: 104529274; cytochrome P450 family 3 subfamily A: 104523907; cytochrome P450 family 26 subfamily A: CYP26A1 (104529727); cytochrome P450 family 26 subfamily B: CYP26B1 (104532670); cytochrome P450 family 26 subfamily C: 104522022.
- Retinal <=> Retinoate. Retinal + Oxygen + H2O <=> Retinoate + Hydrogen peroxide (R02125, EC 1.2.3.1). Catalysed by aldehyde oxidase: 104526462, 104526463.
- Links Retinyl ester and 11-cis-Retinol. Retinyl ester + H2O <=> 11-cis-Retinol + Fatty acid (R08388, EC 3.1.1.64). Catalysed by retinoid isomerohydrolase / lutein isomerase: RPE65 (104518303).
- Retinol <=> Retinal. Retinol + NADP+ <=> Retinal + NADPH + H+ (R08379, EC 1.1.1.300, 1.1.1.-). Catalysed by short-chain dehydrogenase/reductase 3: DHRS3 (104529502); retinol dehydrogenase 8: RDH8 (104530165); retinol dehydrogenase 10: RDH10 (104530357); retinol dehydrogenase 12: 104520400.
- CoA <=> Acyl-carrier protein. CoA + Apo-[acyl-carrier protein] <=> Adenosine 3',5'-bisphosphate + Acyl-carrier protein (R01625, EC 2.7.8.-). Catalysed by 4'-phosphopantetheinyl transferase: AASDHPPT (104529130).
- Pantetheine 4'-phosphate <=> Dephospho-CoA. Dephospho-CoA + H2O <=> Pantetheine 4'-phosphate + AMP (R03036, EC 3.6.1.9). Catalysed by ectonucleotide pyrophosphatase/phosphodiesterase family member 1/3: ENPP1 (104524311), ENPP3 (104526033).
- Acetyl-CoA <=> Malonyl-CoA. Malonyl-CoA <=> Acetyl-CoA + CO2 (R00233, EC 4.1.1.9). Catalysed by malonyl-CoA decarboxylase: MLYCD (104521788).
- Malonyl-CoA <=> Very-long-chain 3-oxoacyl-CoA. Very-long-chain acyl-CoA + Malonyl-CoA <=> Very-long-chain 3-oxoacyl-CoA + CO2 + CoA (R10825, EC 2.3.1.199). Catalysed by elongation of very long chain fatty acids protein 6: ELOVL6; elongation of very long chain fatty acids protein 2: 104532636; elongation of very long chain fatty acids protein 5: ELOVL5 (104531790); elongation of very long chain fatty acids protein 1: ELOVL1 (104526250); elongation of very long chain fatty acids protein 4: ELOVL4 (104519167), 104525671; elongation of very long chain fatty acids protein 7: ELOVL7 (104526831).
- Acetoacetyl-CoA <=> Acetoacetate. ATP + Acetoacetate + CoA <=> AMP + Diphosphate + Acetoacetyl-CoA (R01357, EC 6.2.1.16). Catalysed by acetoacetyl-CoA synthetase: AACS (104527609).
- Cholesterol <=> Cholesterol sulfate. Cholesterol + Sulfate <=> Cholesterol sulfate + H2O (R08941, EC 3.1.6.2). Catalysed by steryl-sulfatase: 104524946.
- Cholesterol <=> Cholesterol sulfate. Cholesterol + 3'-Phosphoadenylyl sulfate <=> Cholesterol sulfate + Adenosine 3',5'-bisphosphate (R08977, EC 2.8.2.2). Catalysed by alcohol sulfotransferase: SULT2B1 (104526599).
- 3alpha,7alpha-Dihydroxy-5beta-cholestane <=> 3alpha,7alpha,12alpha-Trihydroxy-5beta-cholestane. 3alpha,7alpha-Dihydroxy-5beta-cholestane + [Reduced NADPH---hemoprotein reductase] + Oxygen <=> 3alpha,7alpha,12alpha-Trihydroxy-5beta-cholestane + [Oxidized NADPH---hemoprotein reductase] + H2O (R07204, EC 1.14.14.139). Catalysed by sterol 12-alpha-hydroxylase: CYP8B1.
- 24-Methylenecholesterol <=> 24-epi-Campesterol. 24-Methylenecholesterol + NADPH + H+ <=> 24-epi-Campesterol + NADP+ (R11096, EC 1.3.1.-). Catalysed by Delta24-sterol reductase: DHCR24.
- Carnosine <=> beta-Alanyl-N(pi)-methyl-L-histidine. S-Adenosyl-L-methionine + Carnosine <=> S-Adenosyl-L-homocysteine + beta-Alanyl-N(pi)-methyl-L-histidine (R02144, EC 2.1.1.22). Catalysed by carnosine N-methyltransferase: CARNMT1 (104518584); carnosine N-methyltransferase: 104530071.
- beta-Alanine <=> Carnosine. Carnosine + H2O <=> beta-Alanine + L-Histidine (R01166, EC 3.4.13.18, 3.4.13.20). Catalysed by beta-Ala-His dipeptidase: CNDP1 (104518011); cytosolic nonspecific dipeptidase: CNDP2 (104518733).
- beta-Alanine + N(pi)-Methyl-L-histidine <=> beta-Alanyl-N(pi)-methyl-L-histidine. beta-Alanyl-N(pi)-methyl-L-histidine + H2O <=> beta-Alanine + N(pi)-Methyl-L-histidine (R03288, EC 3.4.13.20). Catalysed by beta-Ala-His dipeptidase: CNDP1.
- 3-Oxopropanoate <=> beta-Alanine. beta-Alanine + 2-Oxoglutarate <=> 3-Oxopropanoate + L-Glutamate (R00908, EC 2.6.1.19). Catalysed by 4-aminobutyrate aminotransferase / (S)-3-amino-2-methylpropionate transaminase: ABAT.
- Propanoyl-CoA <=> (S)-Methylmalonyl-CoA. (S)-Methylmalonyl-CoA <=> Propanoyl-CoA + CO2 (R00923, EC 4.1.1.-). Catalysed by ethylmalonyl-CoA/methylmalonyl-CoA decarboxylase: ECHDC1 (104523725).
- Methylmalonate <=> (R)-Methylmalonyl-CoA. Methylmalonate + CoA + ATP <=> (R)-Methylmalonyl-CoA + AMP + Diphosphate (R03383, EC 6.2.1.-). Catalysed by malonyl-CoA/methylmalonyl-CoA synthetase: ACSF3 (104530325).
- Propanoyl-CoA <=> 2-Methylacetoacetyl-CoA. Propanoyl-CoA + Acetyl-CoA <=> CoA + 2-Methylacetoacetyl-CoA (R00927, EC 2.3.1.16). Catalysed by acetyl-CoA acyltransferase 2: ACAA2; acetyl-CoA acyltransferase 1: ACAA1.
- Propanoyl-CoA <=> Enzyme N6-(S-propyldihydrolipoyl)lysine. Propanoyl-CoA + Enzyme N6-(dihydrolipoyl)lysine <=> CoA + Enzyme N6-(S-propyldihydrolipoyl)lysine (R10998, EC 2.3.1.168). Catalysed by 2-oxoisovalerate dehydrogenase E2 component (dihydrolipoyl transacylase): DBT.
- 2,5-Dichloro-4-oxohex-2-enedioate <=> 2,5-Dichloro-carboxymethylenebut-2-en-4-olide. 2,5-Dichloro-carboxymethylenebut-2-en-4-olide + H2O <=> 2,5-Dichloro-4-oxohex-2-enedioate (R06835, EC 3.1.1.45). Catalysed by carboxymethylenebutenolidase: 104532147.
- L-Glutamate <=> L-Glutamine. L-Glutamine + H2O <=> L-Glutamate + Ammonia (R00256, EC 3.5.1.2). Catalysed by glutaminase: GLS (104525997).
- 2-Oxoglutaramate <=> 2-Oxoglutarate. 2-Oxoglutaramate + H2O <=> 2-Oxoglutarate + Ammonia (R00269, EC 3.5.1.3). Catalysed by omega-amidase: NIT2 (104525283).
- L-Glutamate <=> (S)-1-Pyrroline-5-carboxylate. (S)-1-Pyrroline-5-carboxylate + NAD+ + 2 H2O <=> L-Glutamate + NADH + H+ (R00707, EC 1.2.1.88). Catalysed by 1-pyrroline-5-carboxylate dehydrogenase: ALDH4A1.
- 2-Oxoglutarate <=> L-Glutamate. L-Glutamate + NAD+ + H2O <=> 2-Oxoglutarate + Ammonia + NADH + H+ (R00243, EC 1.4.1.3). Catalysed by glutamate dehydrogenase (NAD(P)+): 104524480, GLUD1.
- Glycine + 2-Oxoglutarate <=> Glyoxylate + L-Glutamate. Glycine + H2O + Oxygen <=> Glyoxylate + Ammonia + Hydrogen peroxide (R00366, EC 1.4.3.3). Catalysed by D-amino-acid oxidase: DAO (104520376).
- Glyoxylate <=> Glycolate. Glycolate + NADP+ <=> Glyoxylate + NADPH + H+ (R00465, EC 1.1.1.79). Catalysed by glyoxylate/hydroxypyruvate reductase: GRHPR.
- Glyoxylate <=> (4R)-4-Hydroxy-2-oxoglutarate. (4R)-4-Hydroxy-2-oxoglutarate <=> Pyruvate + Glyoxylate (R00471, EC 4.1.3.16). Catalysed by 4-hydroxy-2-oxoglutarate aldolase: HOGA1 (104531510).
- (4R)-4-Hydroxy-2-oxoglutarate <=> L-erythro-4-Hydroxyglutamate. L-erythro-4-Hydroxyglutamate + 2-Oxoglutarate <=> (4R)-4-Hydroxy-2-oxoglutarate + L-Glutamate (R05052, EC 2.6.1.1). Catalysed by aspartate aminotransferase, cytoplasmic: GOT1; aspartate aminotransferase, mitochondrial: GOT2.
- L-erythro-4-Hydroxyglutamate <=> L-1-Pyrroline-3-hydroxy-5-carboxylate. L-1-Pyrroline-3-hydroxy-5-carboxylate + NAD+ + 2 H2O <=> L-erythro-4-Hydroxyglutamate + NADH + H+ (R04444, EC 1.2.1.88). Catalysed by 1-pyrroline-5-carboxylate dehydrogenase: ALDH4A1.
- L-erythro-4-Hydroxyglutamate <=> L-1-Pyrroline-3-hydroxy-5-carboxylate. L-1-Pyrroline-3-hydroxy-5-carboxylate + NADP+ + 2 H2O <=> L-erythro-4-Hydroxyglutamate + NADPH + H+ (R04445, EC 1.2.1.88). Catalysed by 1-pyrroline-5-carboxylate dehydrogenase: ALDH4A1.
- L-erythro-4-Hydroxyglutamate <=> L-4-Hydroxyglutamate semialdehyde. L-erythro-4-Hydroxyglutamate + NADH + H+ <=> L-4-Hydroxyglutamate semialdehyde + NAD+ + H2O (R05051, EC 1.2.1.88). Catalysed by 1-pyrroline-5-carboxylate dehydrogenase: ALDH4A1.
- L-Serine + Glyoxylate <=> Glycine + Hydroxypyruvate. L-Serine + Pyruvate <=> Hydroxypyruvate + L-Alanine (R00585, EC 2.6.1.51). Catalysed by alanine-glyoxylate transaminase / serine-glyoxylate transaminase / serine-pyruvate transaminase: AGXT.
- Pyridoxine <=> Pyridoxine phosphate. ATP + Pyridoxine <=> ADP + Pyridoxine phosphate (R01909, EC 2.7.1.35). Catalysed by pyridoxine kinase: PDXK (104529570).
- Pyridoxine <=> Pyridoxine phosphate. Pyridoxine + Orthophosphate <=> Pyridoxine phosphate + H2O (R01911, EC 3.1.3.74). Catalysed by pyridoxal phosphate phosphatase PHOSPHO2: PHOSPHO2 (104519882).
- Hydroxypyruvate <=> 2-Hydroxy-3-oxopropanoate (R01394, EC 5.3.1.22). Catalysed by hydroxypyruvate isomerase: HYI (104518568).
- Glycine <=> L-2-Amino-3-oxobutanoic acid. Acetyl-CoA + Glycine <=> CoA + L-2-Amino-3-oxobutanoic acid (R00371, EC 2.3.1.29). Catalysed by glycine C-acetyltransferase: GCAT (104518586).
- L-Aspartate <=> N-Acetyl-L-aspartate. N-Acetyl-L-aspartate + H2O <=> Acetate + L-Aspartate (R00488, EC 3.5.1.15). Catalysed by aspartoacylase: ASPA (104518617).
- D-Aspartate <=> Oxaloacetate. D-Aspartate + H2O + Oxygen <=> Oxaloacetate + Ammonia + Hydrogen peroxide (R00359, EC 1.4.3.1). Catalysed by D-aspartate oxidase: 104517706.
- Acetate <=> Acetyl-CoA. Acetyl-CoA + H2O <=> CoA + Acetate (R00227, EC 3.1.2.1). Catalysed by acetyl-CoA hydrolase: 104526695.
- Acetate <=> Acetyl adenylate. ATP + Acetate <=> Diphosphate + Acetyl adenylate (R00316, EC 6.2.1.1). Catalysed by acetyl-CoA synthetase: ACSS2, ACSS1, 104528713.
- Acetyl adenylate <=> Acetyl-CoA. Acetyl adenylate + CoA <=> AMP + Acetyl-CoA (R00236, EC 6.2.1.1). Catalysed by acetyl-CoA synthetase: ACSS2, ACSS1, 104528713.
- Acetaldehyde <=> Acetate. Acetaldehyde + NAD+ + H2O <=> Acetate + NADH + H+ (R00710, EC 1.2.1.3). Catalysed by aldehyde dehydrogenase (NAD+): ALDH2, ALDH3A2; aldehyde dehydrogenase family 9 member A1: ALDH9A1; aldehyde dehydrogenase family 7 member A1: ALDH7A1.
- Acetaldehyde <=> Acetate. Acetaldehyde + NADP+ + H2O <=> Acetate + NADPH + H+ (R00711, EC 1.2.1.5). Catalysed by aldehyde dehydrogenase (NAD(P)+): 104530884.
- Acetyl phosphate <=> Acetate. Acetyl phosphate + H2O <=> Acetate + Orthophosphate (R00317, EC 3.6.1.7). Catalysed by acylphosphatase: 104521680.
- Pyruvate <=> Acetyl-CoA. Pyruvate + CoA + NAD+ <=> Acetyl-CoA + CO2 + NADH + H+ (R00209, EC 1.2.1.104). Catalysed by pyruvate dehydrogenase E1 component subunit alpha: PDHA1 (104524327); pyruvate dehydrogenase E1 component subunit beta: PDHB (104529913); dihydrolipoyl dehydrogenase: DLD; pyruvate dehydrogenase E2 component (dihydrolipoyllysine-residue acetyltransferase): DLAT (104518452).
- Pyruvate <=> (S)-Lactate. (S)-Lactate + NAD+ <=> Pyruvate + NADH + H+ (R00703, EC 1.1.1.27). Catalysed by L-lactate dehydrogenase: 104518984, LDHB (104521020).
- Pyruvate <=> L-Cysteine. L-Cysteine + H2O <=> Hydrogen sulfide + Pyruvate + Ammonia (R00782, EC 4.4.1.1, 4.4.1.13). Catalysed by kynurenine---oxoglutarate transaminase / cysteine-S-conjugate beta-lyase / glutamine---phenylpyruvate transaminase: KYAT3, KYAT1; cystathionine gamma-lyase: CTH.
- L-Cystine <=> Thiocysteine. L-Cystine + H2O <=> Pyruvate + Ammonia + Thiocysteine (R02408, EC 4.4.1.1, 4.4.1.13). Catalysed by kynurenine---oxoglutarate transaminase / cysteine-S-conjugate beta-lyase / glutamine---phenylpyruvate transaminase: KYAT3, KYAT1; cystathionine gamma-lyase: CTH.
- L-Cysteate <=> 3-Sulfopyruvate. L-Cysteate + 2-Oxoglutarate <=> 3-Sulfopyruvate + L-Glutamate (R02433, EC 2.6.1.1). Catalysed by aspartate aminotransferase, cytoplasmic: GOT1; aspartate aminotransferase, mitochondrial: GOT2.
- Pyruvate <=> Mercaptopyruvate. Mercaptopyruvate + Thioredoxin <=> Hydrogen sulfide + Pyruvate + Thioredoxin disulfide (R03105, EC 2.8.1.2). Catalysed by thiosulfate/3-mercaptopyruvate sulfurtransferase: MPST (104520857).
- Mercaptopyruvate <=> L-Cysteine. L-Cysteine + 2-Oxoglutarate <=> Mercaptopyruvate + L-Glutamate (R00895, EC 2.6.1.3). Catalysed by cysteine transaminase: CISD1 (104520059).
- 3-Sulfinylpyruvate <=> 3-Sulfino-L-alanine. 3-Sulfino-L-alanine + 2-Oxoglutarate <=> 3-Sulfinylpyruvate + L-Glutamate (R02619, EC 2.6.1.1). Catalysed by aspartate aminotransferase, cytoplasmic: GOT1; aspartate aminotransferase, mitochondrial: GOT2.
- 3-Sulfino-L-alanine <=> L-Cysteine. L-Cysteine + Oxygen <=> 3-Sulfino-L-alanine (R00893, EC 1.13.11.20). Catalysed by cysteine dioxygenase: CDO1 (104519582).
- L-Cysteine + [Enzyme]-cysteine <=> [Enzyme]-S-sulfanylcysteine. [Enzyme]-cysteine + L-Cysteine <=> [Enzyme]-S-sulfanylcysteine + L-Alanine (R07460, EC 2.8.1.7). Catalysed by cysteine desulfurase: NFS1 (104521354).
- 3-Sulfino-L-alanine <=> Hypotaurine. 3-Sulfino-L-alanine <=> Hypotaurine + CO2 (R02466, EC 4.1.1.15, 4.1.1.29). Catalysed by glutamate decarboxylase: GAD1, GAD2; sulfinoalanine decarboxylase / aspartate 1-decarboxylase: GADL1.
- Taurine <=> L-Cysteate. L-Cysteate <=> Taurine + CO2 (R01682, EC 4.1.1.15, 4.1.1.29). Catalysed by glutamate decarboxylase: GAD1, GAD2; sulfinoalanine decarboxylase / aspartate 1-decarboxylase: GADL1.
- Hypotaurine <=> Taurine. Hypotaurine + NADPH + H+ + Oxygen <=> Taurine + NADP+ + H2O (R12959, EC 1.8.1.-). Catalysed by dimethylaniline monooxygenase (N-oxide forming) / hypotaurine monooxygenase: 104526662, 104526663, 104526664, 104531191.
- Mercaptopyruvate <=> L-Cysteine. L-Cysteine + 2-Oxoglutarate <=> Mercaptopyruvate + Glutamate (R00896, EC 2.6.1.1). Catalysed by aspartate aminotransferase, cytoplasmic: GOT1; aspartate aminotransferase, mitochondrial: GOT2.
- Phosphoenolpyruvate <=> Pyruvate. Nucleoside triphosphate + Pyruvate <=> NDP + Phosphoenolpyruvate (R02320, EC 2.7.1.40). Catalysed by pyruvate kinase: PKM.
- Oxaloacetate <=> L-Aspartate. L-Aspartate + H2O + Oxygen <=> Oxaloacetate + Ammonia + Hydrogen peroxide (R00357, EC 1.4.3.2). Catalysed by L-amino-acid oxidase: IL4I1.
- 2-Oxoglutarate <=> Succinyl-CoA. 2-Oxoglutarate + CoA + NAD+ <=> Succinyl-CoA + CO2 + NADH + H+ (R08549, EC 1.2.1.105). Catalysed by 2-oxoglutarate dehydrogenase E1 component: OGDHL; dihydrolipoyl dehydrogenase: DLD; 2-oxoglutarate dehydrogenase E2 component (dihydrolipoamide succinyltransferase): DLST.
- D-Glutamate <=> D-Glutamine. D-Glutamine + H2O <=> D-Glutamate + Ammonia (R01579, EC 3.5.1.2). Catalysed by glutaminase: GLS.
- D-Glutamate <=> 5-Oxo-D-proline. D-Glutamate <=> 5-Oxo-D-proline + H2O (R01583, EC 4.2.1.48). Catalysed by D-glutamate cyclase: DGLUCY (104526349).
- trans,trans-Farnesyl diphosphate <=> Squalene. 2 trans,trans-Farnesyl diphosphate + NADPH + H+ <=> Squalene + 2 Diphosphate + NADP+ (R06223, EC 2.5.1.21). Catalysed by farnesyl-diphosphate farnesyltransferase: FDFT1.
